# Pantothenate and CoA biosynthesis - Alcaligenes sp. SDU_A2
KEGG pathway alcs00770
Organism: Alcaligenes sp. SDU_A2 (Prokaryotes > Bacteria > Betaproteobacteria > Alcaligenes)
Projected from a reference pathway through KEGG orthologs, so not all of it need apply to this organism.
Only part of this genome's gene assignments is listed here.
Class: Metabolism > Metabolism of cofactors and vitamins

## Reactions
Pantetheine 4'-phosphate <=> Dephospho-CoA. ATP + Pantetheine 4'-phosphate <=> Diphosphate + Dephospho-CoA (R03035, EC 2.7.7.3). Catalysed by pantetheine-phosphate adenylyltransferase: coaD (AADW57_04330).
Pyruvate => (S)-2-Acetolactate. (S)-2-Acetolactate + CO2 <=> 2 Pyruvate (R00226, EC 2.2.1.6). Catalysed by acetolactate synthase I/III small subunit: ilvN (AADW57_05725).
